One subsystem of B_thetaiotaomicron_VPI5482 (cumbof/muODE), a genome-scale metabolic model of an organism or community that the file does not name: 73 reactions and 18 genes.

- D-Glucose + ATP → H+ + ADP + D-glucose-6-phosphate in the cytosol. ATP:D-glucose 6-phosphotransferase (EC 2.7.1.1, 2.7.1.2), encoded by NC_004663_1_2548. KEGG R00299; MetaNetX MNXR100612.
- D-glucose-6-phosphate ⇌ D-fructose-6-phosphate in the cytosol. D-glucose-6-phosphate aldose-ketose-isomerase (EC 5.3.1.9), encoded by NC_004663_1_2180 or NC_004663_1_3311 or NC_004663_1_4212. KEGG R00771; MetaNetX MNXR106678.
- D-fructose-6-phosphate + Glyceraldehyde3-phosphate ⇌ D-Xylulose5-phosphate + D-Erythrose4-phosphate in the cytosol. D-Fructose 6-phosphate:D-glyceraldehyde-3-phosphate glycolaldehyde transferase (EC 2.2.1.1), encoded by NC_004663_1_355. KEGG R01067; MetaNetX MNXR106812.
- D-Ribulose5-phosphate ⇌ D-Xylulose5-phosphate in the cytosol. D-Ribulose-5-phosphate 3-epimerase (EC 5.1.3.1), encoded by NC_004663_1_4048. KEGG R01529; MetaNetX MNXR104083.
- Glyceraldehyde3-phosphate + Sedoheptulose7-phosphate ⇌ ribose-5-phosphate + D-Xylulose5-phosphate in the cytosol. Sedoheptulose-7-phosphate:D-glyceraldehyde-3-phosphate glycolaldehyde transferase (EC 2.2.1.1), encoded by NC_004663_1_355. MetaNetX MNXR107105.
- ribose-5-phosphate ⇌ D-Ribulose5-phosphate in the cytosol. D-ribose-5-phosphate aldose-ketose-isomerase (EC 5.3.1.6), no gene assigned. MetaNetX MNXR106809.
- alpha-D-Ribose 5-phosphate ⇌ D-Ribulose5-phosphate in the cytosol. D-ribose-5-phosphate aldose-ketose-isomerase (EC 5.3.1.6), no gene assigned.
- ribose-5-phosphate + Aminofructose 6-phosphate ⇌ Sedoheptulose7-phosphate + Iminoerythrose 4-phosphate in the cytosol. sedoheptulose-7-phosphate:D-glyceraldehyde-3-phosphate glycolaldehydetransferase (EC 2.2.1.1), encoded by NC_004663_1_355. MetaNetX MNXR110376.
- Glyceraldehyde3-phosphate + Sedoheptulose7-phosphate ⇌ D-fructose-6-phosphate + D-Erythrose4-phosphate in the cytosol. sedoheptulose-7-phosphate:D-glyceraldehyde-3-phosphate glyceronetransferase (EC 2.2.1.2), encoded by NC_004663_1_1700. KEGG R08575; MetaNetX MNXR112107.
- beta-D-Glucose 6-phosphate ⇌ D-fructose-6-phosphate in the cytosol. beta-D-Glucose 6-phosphate ketol-isomerase (EC 5.3.1.9), encoded by NC_004663_1_2180 or NC_004663_1_3311 or NC_004663_1_4212.
- Glyceraldehyde3-phosphate + 6-O-phosphonato-beta-D-fructofuranose ⇌ D-Xylulose5-phosphate + D-Erythrose4-phosphate in the cytosol. beta-D-Fructose 6-phosphate:D-glyceraldehyde-3-phosphate glycolaldehyde transferase (EC 2.2.1.1), encoded by NC_004663_1_355.
- TPP + D-Xylulose5-phosphate ⇌ Glyceraldehyde3-phosphate + 2-(1,2-Dihydroxyethyl)-TPP in the cytosol. D-xylulose-5-phosphate:thiamin diphosphate glycolaldehydetransferase (EC 2.2.1.1), encoded by NC_004663_1_355. KEGG R06861; MetaNetX MNXR110598.
- Phosphate + NAD + Glyceraldehyde3-phosphate ⇌ H+ + NADH + 1,3-Bisphospho-D-glycerate in the cytosol. D-Glyceraldehyde-3-phosphate:NAD+ oxidoreductase(phosphorylating) (EC 1.2.1.12), encoded by NC_004663_1_4375. KEGG R01061; MetaNetX MNXR100040.
- ATP + 3-Phosphoglycerate ⇌ ADP + 1,3-Bisphospho-D-glycerate in the cytosol. ATP:3-phospho-D-glycerate 1-phosphotransferase (EC 2.7.2.3), encoded by NC_004663_1_1714. KEGG R01512; MetaNetX MNXR102538.
- H+ + 1,3-Bisphospho-D-glycerate → DPG in the cytosol. 3-phospho-D-glycerate 1,2-phosphomutase (EC 5.4.2.11), encoded by NC_004663_1_1138 or NC_004663_1_1702. KEGG R01662; MetaNetX MNXR107112.
- H2O + DPG → 2 H+ + Phosphate + 3-Phosphoglycerate in the cytosol. 2,3-bisphospho-D-glycerate 2-phosphohydrolase (EC 5.4.2.11), encoded by NC_004663_1_1138 or NC_004663_1_1702.
- 2-Phospho-D-glycerate ⇌ 3-Phosphoglycerate in the cytosol. 2-Phospho-D-glycerate 2,3-phosphomutase (EC 5.4.2.12), encoded by NC_004663_1_1138 or NC_004663_1_1702 or NC_004663_1_2461 or NC_004663_1_3506. KEGG R01518; MetaNetX MNXR102547.
- Glyceraldehyde3-phosphate + Sedoheptulose7-phosphate ⇌ D-Xylulose5-phosphate + alpha-D-Ribose 5-phosphate in the cytosol. Sedoheptulose-7-phosphate:D-glyceraldehyde-3-phosphate glycolaldehyde transferase (EC 2.2.1.1), encoded by NC_004663_1_355.
- Aminofructose 6-phosphate + alpha-D-Ribose 5-phosphate ⇌ Sedoheptulose7-phosphate + Iminoerythrose 4-phosphate in the cytosol. sedoheptulose-7-phosphate:D-glyceraldehyde-3-phosphate glycolaldehydetransferase (EC 2.2.1.1), encoded by NC_004663_1_355.
- TPP + Sedoheptulose7-phosphate ⇌ ribose-5-phosphate + 2-(1,2-Dihydroxyethyl)-TPP in the cytosol. D-Sedoheptulose-7-phosphate:thiamin diphosphate glycolaldehydetransferase (EC 2.2.1.1), encoded by NC_004663_1_355. MetaNetX MNXR110600.
- TPP + Sedoheptulose7-phosphate ⇌ 2-(1,2-Dihydroxyethyl)-TPP + alpha-D-Ribose 5-phosphate in the cytosol. D-Sedoheptulose-7-phosphate:thiamin diphosphate glycolaldehydetransferase (EC 2.2.1.1), encoded by NC_004663_1_355.
- D-glucose-6-phosphate ⇌ beta-D-Glucose 6-phosphate in the cytosol. alpha-D-Glucose 6-phosphate ketol-isomerase (EC 5.3.1.9), encoded by NC_004663_1_2180 or NC_004663_1_3311 or NC_004663_1_4212.
- ATP + Acetate ⇌ ADP + Acetylphosphate in the cytosol. ATP:acetate phosphotransferase (EC 2.7.2.1), encoded by NC_004663_1_3786 or NC_004663_1_722. KEGG R00315; MetaNetX MNXR95269.
- 2-Phospho-D-glycerate ⇌ H2O + Phosphoenolpyruvate in the cytosol. 2-phospho-D-glycerate hydro-lyase (phosphoenolpyruvate-forming) (EC 4.2.1.11), encoded by NC_004663_1_4688. KEGG R00658; MetaNetX MNXR97932.
- H+ + ADP + Phosphoenolpyruvate → Pyruvate + ATP in the cytosol. ATP:pyruvate 2-O-phosphotransferase (EC 2.7.1.40), encoded by NC_004663_1_2904. KEGG R00200; MetaNetX MNXR103371.
- NAD + L-Lactate ⇌ Pyruvate + H+ + NADH in the cytosol. (S)-Lactate:NAD+ oxidoreductase (EC 1.1.1.27), encoded by NC_004663_1_4574. KEGG R00703; MetaNetX MNXR101040.
- H+ + Phosphoenolpyruvate + GDP → Pyruvate + GTP in the cytosol. GTP:pyruvate 2-O-phosphotransferase (EC 2.7.1.40), encoded by NC_004663_1_2904. KEGG R00430; MetaNetX MNXR100460.
- H+ + Phosphoenolpyruvate + CDP → Pyruvate + CTP in the cytosol. CTP:pyruvate 2-O-phosphotransferase (EC 2.7.1.40), encoded by NC_004663_1_2904. KEGG R00572; MetaNetX MNXR103373.
- H+ + UDP + Phosphoenolpyruvate → Pyruvate + UTP in the cytosol. UTP:pyruvate 2-O-phosphotransferase (EC 2.7.1.40), encoded by NC_004663_1_2904. KEGG R00659; MetaNetX MNXR103372.
- H+ + Phosphoenolpyruvate + IDP → Pyruvate + ITP in the cytosol. ITP:pyruvate 2-O-phosphotransferase (EC 2.7.1.40), encoded by NC_004663_1_2904. KEGG R00724; MetaNetX MNXR103374.
- D-Glucose + ITP → H+ + D-glucose-6-phosphate + IDP in the cytosol. ITP:D-glucose 6-phosphotransferase (EC 2.7.1.1, 2.7.1.2), encoded by NC_004663_1_2548. KEGG R00725; MetaNetX MNXR105324.
- D-Fructose + ITP → H+ + IDP + D-fructose-6-phosphate in the cytosol. ITP:D-fructose 6-phosphotransferase (EC 2.7.1.1, 2.7.1.2), encoded by NC_004663_1_2548. KEGG R00876; MetaNetX MNXR106729.
- ITP + D-Mannose → H+ + IDP + D-mannose-6-phosphate in the cytosol. ITP:D-mannose 6-phosphotransferase (EC 2.7.1.1, 2.7.1.2), encoded by NC_004663_1_2548. KEGG R01327; MetaNetX MNXR105328.
- ITP + GLUM → H+ + IDP + D-Glucosamine phosphate in the cytosol. ITP:D-glucosamine 6-phosphotransferase (EC 2.7.1.1, 2.7.1.2), encoded by NC_004663_1_2548. KEGG R01964; MetaNetX MNXR105330.
- ITP + D-Hexose → IDP + D-Hexose 6-phosphate in the cytosol. ITP:D-hexose 6-phosphotransferase (EC 2.7.1.1, 2.7.1.2), encoded by NC_004663_1_2548. KEGG R02849; MetaNetX MNXR107774.
- ITP + Sorbitol → H+ + IDP + Sorbitol 6-phosphate in the cytosol. ITP:D-hexose 6-phosphotransferase (EC 2.7.1.1, 2.7.1.2), encoded by NC_004663_1_2548. KEGG R02867; MetaNetX MNXR107788.
- ITP + ALPHA-D-GLUCOSE → H+ + IDP + 6-O-phosphonato-alpha-D-glucopyranose in the cytosol. ITP:D-glucose 6-phosphotransferase (EC 2.7.1.1, 2.7.1.2), encoded by NC_004663_1_2548.
- 6-O-phosphonato-alpha-D-glucopyranose ⇌ 6-O-phosphonato-beta-D-fructofuranose in the cytosol. alpha-D-Glucose 6-phosphate ketol-isomerase (EC 5.3.1.9), encoded by NC_004663_1_2180 or NC_004663_1_3311 or NC_004663_1_4212.
- beta-D-Glucose + ITP → H+ + IDP + beta-D-Glucose 6-phosphate in the cytosol. ITP:D-glucose 6-phosphotransferase (EC 2.7.1.1, 2.7.1.2), encoded by NC_004663_1_2548.
- D-Fructose + ITP → H+ + IDP + 6-O-phosphonato-beta-D-fructofuranose in the cytosol. ITP:D-fructose 6-phosphotransferase (EC 2.7.1.1, 2.7.1.2), encoded by NC_004663_1_2548.
- ITP + ALPHA-D-MANNOSE → H+ + IDP + D-mannose-6-phosphate in the cytosol. ITP:D-mannose 6-phosphotransferase (EC 2.7.1.1, 2.7.1.2), encoded by NC_004663_1_2548.
- ITP + beta-D-Mannose → H+ + IDP + D-mannose-6-phosphate in the cytosol. ITP:D-mannose 6-phosphotransferase (EC 2.7.1.1, 2.7.1.2), encoded by NC_004663_1_2548.
- ITP + beta-D-Glucosamine → H+ + IDP + D-Glucosamine phosphate in the cytosol. ITP:D-glucosamine 6-phosphotransferase (EC 2.7.1.1, 2.7.1.2), encoded by NC_004663_1_2548.
- H+ + Phosphoenolpyruvate + dADP → Pyruvate + dATP in the cytosol. dATP:pyruvate 2-O-phosphotransferase (EC 2.7.1.40), encoded by NC_004663_1_2904. KEGG R01138; MetaNetX MNXR97145.
- D-Glucose + dATP → H+ + D-glucose-6-phosphate + dADP in the cytosol. dATP:D-glucose 6-phosphotransferase (EC 2.7.1.1, 2.7.1.2), encoded by NC_004663_1_2548. KEGG R01139; MetaNetX MNXR105325.
- D-Fructose + dATP → H+ + D-fructose-6-phosphate + dADP in the cytosol. dATP:D-fructose 6-phosphotransferase (EC 2.7.1.1, 2.7.1.2), encoded by NC_004663_1_2548. KEGG R01140; MetaNetX MNXR106836.
- dATP + D-Mannose → H+ + dADP + D-mannose-6-phosphate in the cytosol. dATP:D-mannose 6-phosphotransferase (EC 2.7.1.1, 2.7.1.2), encoded by NC_004663_1_2548. KEGG R01330; MetaNetX MNXR105329.
- dATP + GLUM → H+ + D-Glucosamine phosphate + dADP in the cytosol. dATP:D-glucosamine 6-phosphotransferase (EC 2.7.1.1, 2.7.1.2), encoded by NC_004663_1_2548. KEGG R01965; MetaNetX MNXR105331.
- dATP + D-Hexose → dADP + D-Hexose 6-phosphate in the cytosol. dATP:D-hexose 6-phosphotransferase (EC 2.7.1.1, 2.7.1.2), encoded by NC_004663_1_2548. KEGG R02850; MetaNetX MNXR107775.
- dATP + Sorbitol → H+ + dADP + Sorbitol 6-phosphate in the cytosol. dATP:D-hexose 6-phosphotransferase (EC 2.7.1.1, 2.7.1.2), encoded by NC_004663_1_2548. KEGG R02868; MetaNetX MNXR107789.
- dATP + ALPHA-D-GLUCOSE → H+ + dADP + 6-O-phosphonato-alpha-D-glucopyranose in the cytosol. dATP:D-glucose 6-phosphotransferase (EC 2.7.1.1, 2.7.1.2), encoded by NC_004663_1_2548.
- beta-D-Glucose + dATP → H+ + dADP + beta-D-Glucose 6-phosphate in the cytosol. dATP:D-glucose 6-phosphotransferase (EC 2.7.1.1, 2.7.1.2), encoded by NC_004663_1_2548.
- D-Fructose + dATP → H+ + dADP + 6-O-phosphonato-beta-D-fructofuranose in the cytosol. dATP:D-fructose 6-phosphotransferase (EC 2.7.1.1, 2.7.1.2), encoded by NC_004663_1_2548.
- dATP + ALPHA-D-MANNOSE → H+ + dADP + D-mannose-6-phosphate in the cytosol. dATP:D-mannose 6-phosphotransferase (EC 2.7.1.1, 2.7.1.2), encoded by NC_004663_1_2548.
- dATP + beta-D-Mannose → H+ + dADP + D-mannose-6-phosphate in the cytosol. dATP:D-mannose 6-phosphotransferase (EC 2.7.1.1, 2.7.1.2), encoded by NC_004663_1_2548.
- dATP + beta-D-Glucosamine → H+ + D-Glucosamine phosphate + dADP in the cytosol. dATP:D-glucosamine 6-phosphotransferase (EC 2.7.1.1, 2.7.1.2), encoded by NC_004663_1_2548.
- H+ + Phosphoenolpyruvate + dGDP → Pyruvate + dGTP in the cytosol. dGTP:pyruvate 2-O-phosphotransferase (EC 2.7.1.40), encoded by NC_004663_1_2904. KEGG R01858; MetaNetX MNXR95613.
- H+ + Phosphoenolpyruvate + NDP → Pyruvate + NTP in the cytosol. NTP:pyruvate O2-phosphotransferase (EC 2.7.1.40), encoded by NC_004663_1_2904. KEGG R02320; MetaNetX MNXR107441.
- ATP + D-Fructose → H+ + ADP + D-fructose-6-phosphate in the cytosol. ATP:D-fructose 6-phosphotransferase (EC 2.7.1.1, 2.7.1.2), encoded by NC_004663_1_2548. KEGG R00760; MetaNetX MNXR106668.
- ATP + D-Mannose → H+ + ADP + D-mannose-6-phosphate in the cytosol. ATP:D-mannose 6-phosphotransferase (EC 2.7.1.1, 2.7.1.2), encoded by NC_004663_1_2548. KEGG R01326; MetaNetX MNXR95795.
- beta-D-Glucose + ATP → H+ + ADP + beta-D-Glucose 6-phosphate in the cytosol. ATP:beta-D-glucose 6-phosphotransferase (EC 2.7.1.1, 2.7.1.2), encoded by NC_004663_1_2548. KEGG R01600; MetaNetX MNXR107081.
- ATP + GLUM → H+ + ADP + D-Glucosamine phosphate in the cytosol. ATP:D-glucosamine 6-phosphotransferase (EC 2.7.1.1, 2.7.1.2), encoded by NC_004663_1_2548. KEGG R01961; MetaNetX MNXR100613.
- ATP + D-Hexose → ADP + D-Hexose 6-phosphate in the cytosol. ATP:D-hexose 6-phosphotransferase (EC 2.7.1.1, 2.7.1.2), encoded by NC_004663_1_2548. KEGG R02848; MetaNetX MNXR107773.
- ATP + Sorbitol → H+ + ADP + Sorbitol 6-phosphate in the cytosol. ATP:D-hexose 6-phosphotransferase (EC 2.7.1.1, 2.7.1.2), encoded by NC_004663_1_2548. KEGG R02865; MetaNetX MNXR107786.
- NAD + 3-Mercaptolactate ⇌ H+ + NADH + Mercaptopyruvate in the cytosol. 3-Mercaptolactate:NAD+ oxidoreductase (EC 1.1.1.27), encoded by NC_004663_1_4574. KEGG R03104; MetaNetX MNXR107949.
- 3-Phospho-D-erythronate ⇌ H2O + Phosphoenol-4-deoxy-3-tetrulosonate in the cytosol. 3-Phospho-D-erythronate hydro-lyase (EC 4.2.1.11), encoded by NC_004663_1_4688. KEGG R04206; MetaNetX MNXR108733.
- ATP + D-Fructose → H+ + ADP + 6-O-phosphonato-beta-D-fructofuranose in the cytosol. ATP:D-fructose 6-phosphotransferase (EC 2.7.1.1, 2.7.1.2), encoded by NC_004663_1_2548.
- ATP + ALPHA-D-MANNOSE → H+ + ADP + D-mannose-6-phosphate in the cytosol. ATP:D-mannose 6-phosphotransferase (EC 2.7.1.1, 2.7.1.2), encoded by NC_004663_1_2548.
- ATP + beta-D-Mannose → H+ + ADP + D-mannose-6-phosphate in the cytosol. ATP:D-mannose 6-phosphotransferase (EC 2.7.1.1, 2.7.1.2), encoded by NC_004663_1_2548.
- ATP + ALPHA-D-GLUCOSE → H+ + ADP + 6-O-phosphonato-alpha-D-glucopyranose in the cytosol. ATP:alpha-D-glucose 6-phosphotransferase (EC 2.7.1.1, 2.7.1.2), encoded by NC_004663_1_2548.
- ATP + beta-D-Glucosamine → H+ + ADP + D-Glucosamine phosphate in the cytosol. ATP:D-glucosamine 6-phosphotransferase (EC 2.7.1.1, 2.7.1.2), encoded by NC_004663_1_2548.
- ATP + FRUCTOSE → H+ + ADP + 6-O-phosphonato-beta-D-fructofuranose in the cytosol. ATP:D-fructose 6-phosphotransferase (EC 2.7.1.1, 2.7.1.2), encoded by NC_004663_1_2548.
- L-ribulose-5-phosphate ⇌ L-Xylulose 5-phosphate in the cytosol. Ribulose Phosphate 3 Epimerase (EC 5.1.3.1), encoded by NC_004663_1_4048.

Genes: NC_004663_1_2904, NC_004663_1_2548, NC_004663_1_3786, NC_004663_1_722, NC_004663_1_4688, NC_004663_1_4574, NC_004663_1_2180, NC_004663_1_3311, NC_004663_1_4212, NC_004663_1_4375, NC_004663_1_355, NC_004663_1_1714, NC_004663_1_1138, NC_004663_1_1702, NC_004663_1_2461, NC_004663_1_3506, NC_004663_1_4048, NC_004663_1_1700

Subsystem: BIFIDOSHUNT2